One carbon pool by folate in [Ruminococcus] lactaris
Subsystem of Ruminococcus_lactaris (ChildrenGutMicrobialGEMs), a genome-scale metabolic model of [Ruminococcus] lactaris. It holds 8 reactions.

1. 5-methyltetrahydrofolate:NADP+ oxidoreductase, EC 1.5.1.20
   NADP + 5-Methyltetrahydrofolate <-> H+ + NADPH + 5-10-Methylenetetrahydrofolate  (cyrosol)

2. 5-methyltetrahydrofolate:NAD+ oxidoreductase, EC 1.5.1.20
   NAD + 5-Methyltetrahydrofolate <-> H+ + NADH + 5-10-Methylenetetrahydrofolate  (cyrosol)

3. 5,10-methylenetetrahydrofolate:NADP+ oxidoreductase, EC 1.5.1.5
   NADP + 5-10-Methylenetetrahydrofolate <-> NADPH + 5-10-Methenyltetrahydrofolate  (cyrosol)

4. 5,10-Methenyltetrahydrofolate 5-hydrolase(decyclizing), EC 3.5.4.9
   H2O + 5-10-Methenyltetrahydrofolate <-> H+ + 10-Formyltetrahydrofolate  (cyrosol)

5. Formate:tetrahydrofolate ligase (ADP-forming), EC 3.5.4.9
   ATP + Formate + Tetrahydrofolate <-> ADP + Phosphate + 10-Formyltetrahydrofolate  (cyrosol)

6. 5-Formyltetrahydrofolate cyclo-ligase (ADP-forming), EC 6.3.3.2
   ATP + 5-Formyltetrahydrofolate -> ADP + Phosphate + 5-10-Methenyltetrahydrofolate  (cyrosol)

7. 5,6,7,8-Tetrahydrofolate:NADP+ oxidoreductase, EC 1.5.1.3
   NADP + Tetrahydrofolate <-> H+ + NADPH + Dihydrofolate  (cyrosol)

8. Dihydrofolate:NADP+ oxidoreductase, EC 1.5.1.3
   NADP + Dihydrofolate <-> H+ + NADPH + Folate  (cyrosol)